One subsystem of Rhodopseudomonas palustris CGA009 SEED model (ModelSEED/ProjectNotebooks), a genome-scale metabolic model of Rhodopseudomonas palustris CGA009: 8 reactions and 10 genes.

- NAD + L-Histidinol ⇌ NADH + H+ + L-Histidinal in the cytosol. L-Histidinol:NAD+ oxidoreductase (EC 1.1.1.23), encoded by peg.4508.
- H2O + NAD + L-Histidinal ⇌ NADH + 2 H+ + L-Histidine in the cytosol. L-Histidinal:NAD+ oxidoreductase (EC 1.1.1.23), encoded by peg.4508.
- 2-Oxoglutarate + L-histidinol-phosphate ⇌ L-Glutamate + imidazole acetol-phosphate in the cytosol. 5-Amino-2-oxopentanoate:2-oxoglutarate aminotransferase (EC 2.6.1.9), encoded by peg.4418.
- ATP + PRPP → PPi + Phosphoribosyl-ATP in the cytosol. 1-(5-Phospho-D-ribosyl)-ATP:pyrophosphate phosphoribosyl-transferase (EC 2.4.2.17), encoded by peg.1144 and peg.1145.
- H2O + Phosphoribosyl-ATP → PPi + Phosphoribosyl-AMP in the cytosol. Phosphoribosyl-ATP pyrophosphohydrolase (EC 3.6.1.31), encoded by (peg.311 and peg.3372) or (peg.3372 and peg.4682).
- H2O + Phosphoribosyl-AMP ⇌ phosphoribosylformiminoaicar-phosphate in the cytosol. 1-(5-phospho-D-ribosyl)-AMP 1,6-hydrolase (EC 3.5.4.19), encoded by (peg.311 and peg.3372) or (peg.3372 and peg.4682).
- L-Glutamine + phosphoribulosylformimino-AICAR-phosphate → L-Glutamate + H+ + D-erythro-imidazol-glycerol-phosphate + AICAR in the cytosol. Imidazole-glycerol-3-phosphate synthase (EC 2.4.2.-), encoded by peg.308 and peg.310.
- D-erythro-imidazol-glycerol-phosphate → H2O + imidazole acetol-phosphate in the cytosol. D-erythro-1-(Imidazol-4-yl)glycerol 3-phosphate hydro-lyase (EC 4.2.1.19), encoded by peg.306.

Genes: peg.4508, peg.311, peg.3372, peg.4682, peg.306, peg.4418, peg.1144, peg.1145, peg.308, peg.310

Subsystem: Histidine Biosynthesis